One subsystem of AGORA2 Clostridium bolteae 90B7, a genome-scale metabolic model of Clostridium bolteae 90B7, version 2.01: 21 reactions and 30 genes.

reaction | equation | compartment | EC | gene rule | PMID
L-aspartate oxidase | L-aspartate + H2O + O2 → Hydrogen peroxide + Ammonium + Oxaloacetate | cytosol | 1.4.3.16 | WP_002567592.1 or HMPREF1096_RS16850 | -
L-aspartate oxidase | L-aspartate + NAD+ → 2 H+ + Iminoaspartate + NADH | cytosol | 1.4.3.16 | HMPREF1096_RS17915 | -
quinolinate synthase | Dihydroxyacetone phosphate + Iminoaspartate → 2 H2O + phosphate + quinolinate(2-) | cytosol | 4.1.99.- | HMPREF1096_RS16855 or WP_002567593.1 | -
Nicotinate-Nucleotide Diphosphorylase (Carboxylating) | 2 H+ + 5-Phospho-alpha-D-ribose 1-diphosphate + quinolinate(2-) → CO2 + Nicotinate D-ribonucleotide + Diphosphate | cytosol | 2.4.2.19 | HMPREF1096_RS16845 or (WP_002566742.1 or HMPREF1096_RS12540) | -
Nicotinate-Nucleotide Adenylyltransferase | ATP + H+ + Nicotinate D-ribonucleotide → Deamino-NAD+ + Diphosphate | cytosol | 2.7.7.1, 2.7.7.18 | HMPREF1096_RS16970 or WP_002566591.1 or HMPREF1096_RS16970 | -
NAD synthase (nh3) | ATP + Deamino-NAD+ + Ammonium → AMP + H+ + NAD+ + Diphosphate | cytosol | 6.3.1.5, 6.3.5.1 | HMPREF1096_RS02610 or WP_002567266.1 | -
NAD Synthase (Glutamine-Hydrolysing) | ATP + Deamino-NAD+ + L-glutamine + H2O → AMP + L-glutamate + H+ + NAD+ + Diphosphate | cytosol | 6.3.5.1 | HMPREF1096_RS02610 or WP_002567266.1 | -
Nicotinate-nucleotide dimethylbenzimidazole phosphoribosyltransferase | 5,6-Dimethylbenzimidazole + Nicotinate D-ribonucleotide → N1-(5-Phospho-alpha-D-ribosyl)-5,6-dimethylbenzimidazole + H+ + Nicotinate | cytosol | 2.4.2.21 | HMPREF1096_RS15290 or WP_002567285.1 | -
NAPRTase | H+ + Nicotinate + 5-Phospho-alpha-D-ribose 1-diphosphate → Nicotinate D-ribonucleotide + Diphosphate | cytosol | 2.4.2.11 | WP_002564760.1 or HMPREF1096_RS02445 | -
Nicotinate D-Ribonucleotide Phosphohydrolase | H2O + Nicotinate D-ribonucleotide → Nicotinate D-ribonucleoside + phosphate | cytosol | 3.1.3.-, 3.1.3.5 | HMPREF1096_RS25370 | -
nucleotide phosphatase | H+ + Nicotinate + alpha-D-Ribose 1-phosphate ⇌ Nicotinate D-ribonucleoside + phosphate | cytosol | 2.4.2.1 | (HMPREF1096_RS23580 or HMPREF1096_RS12615 or HMPREF1096_RS14655 or HMPREF1096_RS00395) or (WP_002564362.1 or WP_002568933.1 or WP_002566757.1) | -
L-aspartate oxidase | L-aspartate + Fumarate → H+ + Iminoaspartate + Succinate | cytosol | 1.4.3.16 | - | -
L-aspartate oxidase | L-aspartate + O2 → Hydrogen peroxide + H+ + Iminoaspartate | cytosol | 1.4.3.16 | WP_002567592.1 or HMPREF1096_RS16850 | -
L-aspartate:nad[c]P+ oxidoreductase (deaminating) | L-aspartate + NADP+ → 2 H+ + Iminoaspartate + NADPH | cytosol | 1.4.1.21 | HMPREF1096_RS17915 | -
NAD Kinase | ATP + NAD+ → ADP + H+ + NADP+ | cytosol | 2.7.1.23 | HMPREF1096_RS27280 | -
NAD kinase (dTTP) | dTTP + NAD+ → dTDP + H+ + NADP+ | cytosol | 2.7.1.23 | HMPREF1096_RS27280 | -
nicotinamide-nucleotide adenylyltransferase | ATP + H+ + NMN → NAD+ + Diphosphate | cytosol | 2.7.7.1, 2.7.7.18 | HMPREF1096_RS00065 or WP_002566591.1 or HMPREF1096_RS16970 | -
NMN phosphatase | ADP + H+ + NMN → ATP + N-Ribosylnicotinamide | cytosol | 3.1.3.2 | HMPREF1096_RS00065 or HMPREF1096_RS25600 | -
Purine-Nucleoside Phosphorylase | phosphate + N-Ribosylnicotinamide ⇌ H+ + Nicotinamide + alpha-D-Ribose 1-phosphate | cytosol | 2.4.2.-, 2.4.2.1 | (HMPREF1096_RS00395 or HMPREF1096_RS14655 or HMPREF1096_RS12615 or HMPREF1096_RS23580) or (WP_002566757.1 or WP_002568933.1 or WP_002564362.1) | -
nicotinamidase | H2O + Nicotinamide → Nicotinate + Ammonium | cytosol | 3.5.1.19 | HMPREF1096_RS02025 | -
NADH peroxidase | Hydrogen peroxide + H+ + NADH → 2 H2O + NAD+ | cytosol | - | (HMPREF1096_RS08475 or HMPREF1096_RS14140) or (HMPREF1096_RS08475 or HMPREF1096_RS14140) | -

Subsystem: NAD metabolism